Path2Models BMID000000141631: Lipoic acid metabolism
Organism: Rhizobium etli (strain CFN 42 / ATCC 51251)
4 reactions and 2 genes.
The model assigns no subsystems; reactions are grouped by the KEGG pathway of their KEGG reaction, so a group may be only a fragment of its pathway. Arrows are two-way because the pipeline did not curate directions.

1. protein N6-(octanoyl)lysine:sulfur sulfurtransferase (MNXR60506_i), EC 2.8.1.8
   2 5'-deoxyadenosine + 2 L-methionine zwitterion + a [lipoyl-carrier protein] N6-lipoyl-L-lysine ⇌ 2 S-adenosyl-L-methionine + Protein N6-(octanoyl)lysine + 2 a sulfur acceptor  (intracellular)
   Genes: RHE_CH01941

2. octanoyl-[acp]:protein N6-octanoyltransferase (MNXR48828_i), EC 2.3.1.181
   apoprotein + octanoyl-[acyl-carrier protein] ⇌ Protein N6-(octanoyl)lysine + holo-[acyl-carrier protein]  (intracellular)
   Genes: RHE_CH02223

3. lipoyl-[acp]:protein N6-lipoyltransferase (MNXR60508_i), EC 2.3.1.181
   holo-[acyl-carrier protein] + a [lipoyl-carrier protein] N6-lipoyl-L-lysine ⇌ Lipoyl-[acp] + apoprotein  (intracellular)
   Genes: RHE_CH02223

4. octanoyl-[acp]:sulfur sulfurtransferase (MNXR60507_i), EC 2.8.1.8
   2 5'-deoxyadenosine + 2 L-methionine zwitterion + Lipoyl-[acp] ⇌ 2 S-adenosyl-L-methionine + 2 a sulfur acceptor + octanoyl-[acyl-carrier protein]  (intracellular)
   Genes: RHE_CH01941